Lactobacillus rhamnosus strain Lr140 (Tjmoutinho/Lactobacillus): Streptomycin biosynthesis
Organism: Lacticaseibacillus rhamnosus
5 reactions and 5 genes.
The model file names no subsystems; reactions are grouped by the subsystem or pathway that their identifiers have in BiGG, VMH, KEGG or MetaCyc, so a group may be only a fragment of its pathway.

1. dTDP-4-dehydro-6-deoxy-D-glucose 3,5-epimerase (rxn02000_c), EC 5.1.3.13
   dTDP-4-oxo-6-deoxy-D-glucose <-> dTDP-4-oxo-L-rhamnose  (cytosol)
   Genes: 47715__SBML_DOT\SBML_DOT__peg_._620

2. 1D-myo-Inositol 3-phosphate phosphohydrolase (rxn00883_c), EC 3.1.3.25
   H2O + Inositol 3-phosphate -> Phosphate + L-Inositol  (cytosol)
   Genes: 47715__SBML_DOT\SBML_DOT__peg_._3068

3. myo-Inositol:NAD+ 2-oxidoreductase (rxn00879_c), EC 1.1.1.18
   NAD + L-Inositol <-> NADH + H+ + 2-Inosose  (cytosol)
   Genes: 47715__SBML_DOT\SBML_DOT__peg_._674

4. ATP:streptomycin 6-phosphotransferase (rxn01593_c), EC 2.7.1.72
   ATP + Streptomycin <-> ADP + Streptomycin 6-phosphate  (cytosol)
   Genes: 47715__SBML_DOT\SBML_DOT__peg_._2717

5. ATP:D-glucose 6-phosphotransferase (rxn00216_c), EC 2.7.1.1, 2.7.1.2
   ATP + D-Glucose <-> ADP + H+ + D-glucose-6-phosphate  (cytosol)
   Genes: 47715__SBML_DOT\SBML_DOT__peg_._2868